lane122s000606_bin.1.o (franciscozorrilla/soil_auxo): Nucleotides
Organism: an organism or community that the file does not name
4 reactions and 1 gene.
The model file names no subsystems; reactions are grouped by the subsystem or pathway that their identifiers have in BiGG, VMH, KEGG or MetaCyc, so a group may be only a fragment of its pathway.

- DAMP + DATP ⇌ 2 DADP in the cytosol. Adenylate kinase (d form), encoded by k141_114995_flag_1_multi_3_0000_len_7248_8.
- ADPglucose + H2O → AMP + D-Glucose 1-phosphate + 2 H+ in the cytosol. ADPglucose diphosphatase (EC 3.6.1.13, 3.6.1.21, 3.6.1.9), no gene assigned.
- CMP + CTP ⇌ 2 CDP in the cytosol. Adenylate kinase, no gene assigned.
- DUDP + H2O → DUMP + H+ + Phosphate in the cytosol. Nucleoside-diphosphatase (dUDP) (EC 3.6.1.23), no gene assigned.